A KEGG organism pathway
Organism: Fimbriimonas ginsengisoli (Prokaryotes > Bacteria > Armatimonadota > Fimbriimonas)
Genes are placed on KEGG's reference pathway by orthology. The organism may not use every step.

## Reaction sequence 1
1) Acetyl-[acyl-carrier protein] + Malonyl-[acyl-carrier protein] => Acetoacetyl-[acp]. Acetyl-[acyl-carrier protein] + Malonyl-[acyl-carrier protein] <=> Acetoacetyl-[acp] + CO2 + Acyl-carrier protein (R04355, EC 2.3.1.179). Catalysed by 3-oxoacyl-[acyl-carrier-protein] synthase II: OP10G_2237.
2) Acetoacetyl-[acp] => (3R)-3-Hydroxybutanoyl-[acyl-carrier protein]. (3R)-3-Hydroxybutanoyl-[acyl-carrier protein] + NADP+ <=> Acetoacetyl-[acp] + NADPH + H+ (R04533, EC 1.1.1.100). Catalysed by 3-oxoacyl-[acyl-carrier protein] reductase: OP10G_0588, OP10G_1470, OP10G_2348, OP10G_3531, OP10G_4606.
3) (3R)-3-Hydroxybutanoyl-[acyl-carrier protein] => But-2-enoyl-[acyl-carrier protein]. (3R)-3-Hydroxybutanoyl-[acyl-carrier protein] <=> But-2-enoyl-[acyl-carrier protein] + H2O (R04428, EC 4.2.1.59). Catalysed by 3-hydroxyacyl-[acyl-carrier-protein] dehydratase: OP10G_2283.
4) But-2-enoyl-[acyl-carrier protein] => Butyryl-[acp]. Butyryl-[acp] + NAD+ <=> But-2-enoyl-[acyl-carrier protein] + NADH + H+ (R04429, EC 1.3.1.9). Catalysed by enoyl-[acyl-carrier protein] reductase I: OP10G_2266. Alternatively: Butyryl-[acp] + NADP+ <=> But-2-enoyl-[acyl-carrier protein] + NADPH + H+ (R04430, EC 1.3.1.10). Catalysed by enoyl-[acyl-carrier protein] reductase I: OP10G_2266.
5) Butyryl-[acp] + Malonyl-[acyl-carrier protein] => 3-Oxohexanoyl-[acp]. Butyryl-[acp] + Malonyl-[acyl-carrier protein] <=> 3-Oxohexanoyl-[acp] + CO2 + Acyl-carrier protein (R04952, EC 2.3.1.179). Catalysed by 3-oxoacyl-[acyl-carrier-protein] synthase II: OP10G_2237.
6) 3-Oxohexanoyl-[acp] => (3R)-3-Hydroxyhexanoyl-[acyl-carrier protein]. (3R)-3-Hydroxyhexanoyl-[acyl-carrier protein] + NADP+ <=> 3-Oxohexanoyl-[acp] + NADPH + H+ (R04953, EC 1.1.1.100). Catalysed by 3-oxoacyl-[acyl-carrier protein] reductase: OP10G_0588, OP10G_1470, OP10G_2348, OP10G_3531, OP10G_4606.
7) (3R)-3-Hydroxyhexanoyl-[acyl-carrier protein] => trans-Hex-2-enoyl-[acp]. (3R)-3-Hydroxyhexanoyl-[acyl-carrier protein] <=> trans-Hex-2-enoyl-[acp] + H2O (R04954, EC 4.2.1.59). Catalysed by 3-hydroxyacyl-[acyl-carrier-protein] dehydratase: OP10G_2283.
8) trans-Hex-2-enoyl-[acp] => Hexanoyl-[acp]. Hexanoyl-[acp] + NAD+ <=> trans-Hex-2-enoyl-[acp] + NADH + H+ (R04955, EC 1.3.1.9). Catalysed by enoyl-[acyl-carrier protein] reductase I: OP10G_2266. Alternatively: Hexanoyl-[acp] + NADP+ <=> trans-Hex-2-enoyl-[acp] + NADPH + H+ (R04956, EC 1.3.1.10). Catalysed by enoyl-[acyl-carrier protein] reductase I: OP10G_2266.
9) Hexanoyl-[acp] + Malonyl-[acyl-carrier protein] => 3-Oxooctanoyl-[acp]. Hexanoyl-[acp] + Malonyl-[acyl-carrier protein] <=> 3-Oxooctanoyl-[acp] + CO2 + Acyl-carrier protein (R04957, EC 2.3.1.179). Catalysed by 3-oxoacyl-[acyl-carrier-protein] synthase II: OP10G_2237.
10) 3-Oxooctanoyl-[acp] => (3R)-3-Hydroxyoctanoyl-[acyl-carrier protein]. (3R)-3-Hydroxyoctanoyl-[acyl-carrier protein] + NADP+ <=> 3-Oxooctanoyl-[acp] + NADPH + H+ (R04536, EC 1.1.1.100). Catalysed by 3-oxoacyl-[acyl-carrier protein] reductase: OP10G_0588, OP10G_1470, OP10G_2348, OP10G_3531, OP10G_4606.
11) (3R)-3-Hydroxyoctanoyl-[acyl-carrier protein] => trans-Oct-2-enoyl-[acp]. (3R)-3-Hydroxyoctanoyl-[acyl-carrier protein] <=> trans-Oct-2-enoyl-[acp] + H2O (R04537, EC 4.2.1.59). Catalysed by 3-hydroxyacyl-[acyl-carrier-protein] dehydratase: OP10G_2283.
12) trans-Oct-2-enoyl-[acp] => Octanoyl-[acp]. Octanoyl-[acp] + NAD+ <=> trans-Oct-2-enoyl-[acp] + NADH + H+ (R04958, EC 1.3.1.9). Catalysed by enoyl-[acyl-carrier protein] reductase I: OP10G_2266. Alternatively: Octanoyl-[acp] + NADP+ <=> trans-Oct-2-enoyl-[acp] + NADPH + H+ (R04959, EC 1.3.1.10). Catalysed by enoyl-[acyl-carrier protein] reductase I: OP10G_2266.
13) Octanoyl-[acp] + Malonyl-[acyl-carrier protein] => 3-Oxodecanoyl-[acp]. Octanoyl-[acp] + Malonyl-[acyl-carrier protein] <=> 3-Oxodecanoyl-[acp] + CO2 + Acyl-carrier protein (R04960, EC 2.3.1.179). Catalysed by 3-oxoacyl-[acyl-carrier-protein] synthase II: OP10G_2237.
14) 3-Oxodecanoyl-[acp] => (3R)-3-Hydroxydecanoyl-[acyl-carrier protein]. (3R)-3-Hydroxydecanoyl-[acyl-carrier protein] + NADP+ <=> 3-Oxodecanoyl-[acp] + NADPH (R04534, EC 1.1.1.100). Catalysed by 3-oxoacyl-[acyl-carrier protein] reductase: OP10G_0588, OP10G_1470, OP10G_2348, OP10G_3531, OP10G_4606.
15) (3R)-3-Hydroxydecanoyl-[acyl-carrier protein] => trans-Dec-2-enoyl-[acp]. (3R)-3-Hydroxydecanoyl-[acyl-carrier protein] <=> trans-Dec-2-enoyl-[acp] + H2O (R04535, EC 4.2.1.59). Catalysed by 3-hydroxyacyl-[acyl-carrier-protein] dehydratase: OP10G_2283.
16) trans-Dec-2-enoyl-[acp] => Decanoyl-[acp]. Decanoyl-[acp] + NAD+ <=> trans-Dec-2-enoyl-[acp] + NADH + H+ (R04961, EC 1.3.1.9). Catalysed by enoyl-[acyl-carrier protein] reductase I: OP10G_2266. Alternatively: Decanoyl-[acp] + NADP+ <=> trans-Dec-2-enoyl-[acp] + NADPH + H+ (R04962, EC 1.3.1.10). Catalysed by enoyl-[acyl-carrier protein] reductase I: OP10G_2266.
17) Decanoyl-[acp] + Malonyl-[acyl-carrier protein] => 3-Oxododecanoyl-[acp]. Decanoyl-[acp] + Malonyl-[acyl-carrier protein] <=> 3-Oxododecanoyl-[acp] + CO2 + Acyl-carrier protein (R04963, EC 2.3.1.179). Catalysed by 3-oxoacyl-[acyl-carrier-protein] synthase II: OP10G_2237.
18) 3-Oxododecanoyl-[acp] => (3R)-3-Hydroxydodecanoyl-[acyl-carrier protein]. (3R)-3-Hydroxydodecanoyl-[acyl-carrier protein] + NADP+ <=> 3-Oxododecanoyl-[acp] + NADPH + H+ (R04964, EC 1.1.1.100). Catalysed by 3-oxoacyl-[acyl-carrier protein] reductase: OP10G_0588, OP10G_1470, OP10G_2348, OP10G_3531, OP10G_4606.
19) (3R)-3-Hydroxydodecanoyl-[acyl-carrier protein] => trans-Dodec-2-enoyl-[acp]. (3R)-3-Hydroxydodecanoyl-[acyl-carrier protein] <=> trans-Dodec-2-enoyl-[acp] + H2O (R04965, EC 4.2.1.59). Catalysed by 3-hydroxyacyl-[acyl-carrier-protein] dehydratase: OP10G_2283.
20) trans-Dodec-2-enoyl-[acp] => Dodecanoyl-[acyl-carrier protein]. Dodecanoyl-[acyl-carrier protein] + NAD+ <=> trans-Dodec-2-enoyl-[acp] + NADH + H+ (R04724, EC 1.3.1.9). Catalysed by enoyl-[acyl-carrier protein] reductase I: OP10G_2266. Alternatively: Dodecanoyl-[acyl-carrier protein] + NADP+ <=> trans-Dodec-2-enoyl-[acp] + NADPH + H+ (R04725, EC 1.3.1.10). Catalysed by enoyl-[acyl-carrier protein] reductase I: OP10G_2266.
21) Dodecanoyl-[acyl-carrier protein] + Malonyl-[acyl-carrier protein] => 3-Oxotetradecanoyl-[acp]. Dodecanoyl-[acyl-carrier protein] + Malonyl-[acyl-carrier protein] <=> 3-Oxotetradecanoyl-[acp] + CO2 + Acyl-carrier protein (R04726, EC 2.3.1.179). Catalysed by 3-oxoacyl-[acyl-carrier-protein] synthase II: OP10G_2237.
22) 3-Oxotetradecanoyl-[acp] => (3R)-3-Hydroxytetradecanoyl-[acyl-carrier protein]. (3R)-3-Hydroxytetradecanoyl-[acyl-carrier protein] + NADP+ <=> 3-Oxotetradecanoyl-[acp] + NADPH + H+ (R04566, EC 1.1.1.100). Catalysed by 3-oxoacyl-[acyl-carrier protein] reductase: OP10G_0588, OP10G_1470, OP10G_2348, OP10G_3531, OP10G_4606.
23) (3R)-3-Hydroxytetradecanoyl-[acyl-carrier protein] => trans-Tetradec-2-enoyl-[acp]. (3R)-3-Hydroxytetradecanoyl-[acyl-carrier protein] <=> trans-Tetradec-2-enoyl-[acp] + H2O (R04568, EC 4.2.1.59). Catalysed by 3-hydroxyacyl-[acyl-carrier-protein] dehydratase: OP10G_2283.
24) trans-Tetradec-2-enoyl-[acp] => Tetradecanoyl-[acp]. Tetradecanoyl-[acp] + NAD+ <=> trans-Tetradec-2-enoyl-[acp] + NADH + H+ (R04966, EC 1.3.1.9). Catalysed by enoyl-[acyl-carrier protein] reductase I: OP10G_2266. Alternatively: Tetradecanoyl-[acp] + NADP+ <=> trans-Tetradec-2-enoyl-[acp] + NADPH + H+ (R04967, EC 1.3.1.10). Catalysed by enoyl-[acyl-carrier protein] reductase I: OP10G_2266.
25) Tetradecanoyl-[acp] + Malonyl-[acyl-carrier protein] => 3-Oxohexadecanoyl-[acp]. Tetradecanoyl-[acp] + Malonyl-[acyl-carrier protein] <=> 3-Oxohexadecanoyl-[acp] + CO2 + Acyl-carrier protein (R04968, EC 2.3.1.179). Catalysed by 3-oxoacyl-[acyl-carrier-protein] synthase II: OP10G_2237.
26) 3-Oxohexadecanoyl-[acp] => (3R)-3-Hydroxypalmitoyl-[acyl-carrier protein]. (3R)-3-Hydroxypalmitoyl-[acyl-carrier protein] + NADP+ <=> 3-Oxohexadecanoyl-[acp] + NADPH + H+ (R04543, EC 1.1.1.100). Catalysed by 3-oxoacyl-[acyl-carrier protein] reductase: OP10G_0588, OP10G_1470, OP10G_2348, OP10G_3531, OP10G_4606.
27) (3R)-3-Hydroxypalmitoyl-[acyl-carrier protein] => trans-Hexadec-2-enoyl-[acp]. (3R)-3-Hydroxypalmitoyl-[acyl-carrier protein] <=> trans-Hexadec-2-enoyl-[acp] + H2O (R04544, EC 4.2.1.59). Catalysed by 3-hydroxyacyl-[acyl-carrier-protein] dehydratase: OP10G_2283.
28) trans-Hexadec-2-enoyl-[acp] => Hexadecanoyl-[acp]. Hexadecanoyl-[acp] + NAD+ <=> trans-Hexadec-2-enoyl-[acp] + NADH + H+ (R04969, EC 1.3.1.9). Catalysed by enoyl-[acyl-carrier protein] reductase I: OP10G_2266. Alternatively: Hexadecanoyl-[acp] + NADP+ <=> trans-Hexadec-2-enoyl-[acp] + NADPH + H+ (R04970, EC 1.3.1.10). Catalysed by enoyl-[acyl-carrier protein] reductase I: OP10G_2266.

## Reaction sequence 2 (genes listed for only part of it)
1) Acetyl-CoA => Malonyl-CoA. ATP + Acetyl-CoA + HCO3- <=> ADP + Orthophosphate + Malonyl-CoA (R00742, EC 6.4.1.2). Catalysed by acetyl-CoA carboxylase, biotin carboxylase subunit: OP10G_3454; acetyl-CoA carboxylase carboxyl transferase subunit alpha: OP10G_4740; acetyl-CoA carboxylase carboxyl transferase subunit beta: OP10G_4739; acetyl-CoA carboxylase biotin carboxyl carrier protein: OP10G_3452, OP10G_4815.
2) Malonyl-CoA => Malonyl-[acyl-carrier protein]. Malonyl-CoA + Acyl-carrier protein <=> CoA + Malonyl-[acyl-carrier protein] (R01626, EC 2.3.1.39). Catalysed by [acyl-carrier-protein] S-malonyltransferase: OP10G_1500.
3) From the substrate of step 1: Acetyl-CoA => Acetyl-[acyl-carrier protein]. Reaction R01624. No gene is listed for this step.
4) Acetyl-[acyl-carrier protein] + Malonyl-[acyl-carrier protein] => Acetoacetyl-[acp]. Reaction R04355 (OP10G_2237), as in step 1 of reaction sequence 1.
Alternative to steps 3-4: Acetyl-CoA + Malonyl-[acyl-carrier protein] => Acetoacetyl-[acp]. Acetyl-CoA + Malonyl-[acyl-carrier protein] <=> Acetoacetyl-[acp] + CoA + CO2 (R10707, EC 2.3.1.180). Catalysed by 3-oxoacyl-[acyl-carrier-protein] synthase III: OP10G_1443.

## Further reactions
(S)-3-Hydroxyhexadecanoyl-CoA <=> 3-Oxopalmitoyl-CoA. (S)-3-Hydroxyhexadecanoyl-CoA + NAD+ <=> 3-Oxopalmitoyl-CoA + NADH + H+ (R04737, EC 1.1.1.35). Catalysed by 3-hydroxyacyl-CoA dehydrogenase: OP10G_4259.
(S)-3-Hydroxytetradecanoyl-CoA <=> 3-Oxotetradecanoyl-CoA. (S)-3-Hydroxytetradecanoyl-CoA + NAD+ <=> 3-Oxotetradecanoyl-CoA + NADH (R04739, EC 1.1.1.35). Catalysed by 3-hydroxyacyl-CoA dehydrogenase: OP10G_4259.
(S)-3-Hydroxydodecanoyl-CoA <=> 3-Oxododecanoyl-CoA. (S)-3-Hydroxydodecanoyl-CoA + NAD+ <=> 3-Oxododecanoyl-CoA + NADH + H+ (R04741, EC 1.1.1.35). Catalysed by 3-hydroxyacyl-CoA dehydrogenase: OP10G_4259.
(S)-Hydroxydecanoyl-CoA <=> 3-Oxodecanoyl-CoA. (S)-Hydroxydecanoyl-CoA + NAD+ <=> 3-Oxodecanoyl-CoA + NADH + H+ (R04743, EC 1.1.1.35). Catalysed by 3-hydroxyacyl-CoA dehydrogenase: OP10G_4259.
(S)-3-Hydroxyoctanoyl-CoA <=> 3-Oxooctanoyl-CoA. (S)-3-Hydroxyoctanoyl-CoA + NAD+ <=> 3-Oxooctanoyl-CoA + NADH + H+ (R04745, EC 1.1.1.35). Catalysed by 3-hydroxyacyl-CoA dehydrogenase: OP10G_4259.
(S)-Hydroxyhexanoyl-CoA <=> 3-Oxohexanoyl-CoA. (S)-Hydroxyhexanoyl-CoA + NAD+ <=> 3-Oxohexanoyl-CoA + NADH + H+ (R04748, EC 1.1.1.35). Catalysed by 3-hydroxyacyl-CoA dehydrogenase: OP10G_4259.
3-Oxohexanoyl-CoA <=> Butanoyl-CoA + Acetyl-CoA. Acetyl-CoA + Butanoyl-CoA <=> CoA + 3-Oxohexanoyl-CoA (R01177, EC 2.3.1.9). Catalysed by acetyl-CoA C-acetyltransferase: OP10G_3501.
(S)-3-Hydroxybutanoyl-CoA <=> Acetoacetyl-CoA. (S)-3-Hydroxybutanoyl-CoA + NAD+ <=> Acetoacetyl-CoA + NADH + H+ (R01975, EC 1.1.1.35). Catalysed by 3-hydroxyacyl-CoA dehydrogenase: OP10G_4259.
Acetoacetyl-CoA <=> Acetyl-CoA. 2 Acetyl-CoA <=> CoA + Acetoacetyl-CoA (R00238, EC 2.3.1.9). Catalysed by acetyl-CoA C-acetyltransferase: OP10G_3501.
Hexadecanoic acid => Palmitoyl-CoA. ATP + Hexadecanoic acid + CoA <=> AMP + Palmitoyl-CoA + Diphosphate (R01280, EC 6.2.1.3). Catalysed by long-chain-fatty-acid---CoA ligase: OP10G_1673.
Hexadecanoyl-[acp] => 3-Oxostearoyl-[acp]. Hexadecanoyl-[acp] + Malonyl-[acyl-carrier protein] <=> 3-Oxostearoyl-[acp] + Acyl-carrier protein + CO2 (R07762, EC 2.3.1.179). Catalysed by 3-oxoacyl-[acyl-carrier-protein] synthase II: OP10G_2237.
3-Oxostearoyl-[acp] => (3R)-3-Hydroxyoctadecanoyl-[acyl-carrier protein]. 3-Oxostearoyl-[acp] + NADPH + H+ <=> (3R)-3-Hydroxyoctadecanoyl-[acyl-carrier protein] + NADP+ (R07763, EC 1.1.1.100). Catalysed by 3-oxoacyl-[acyl-carrier protein] reductase: OP10G_0588, OP10G_1470, OP10G_2348, OP10G_3531, OP10G_4606.
(3R)-3-Hydroxyoctadecanoyl-[acyl-carrier protein] => (2E)-Octadecenoyl-[acp]. (3R)-3-Hydroxyoctadecanoyl-[acyl-carrier protein] <=> (2E)-Octadecenoyl-[acp] + H2O (R07764, EC 2.3.1.-, 4.2.1.-). Catalysed by 3-hydroxyacyl-[acyl-carrier-protein] dehydratase: OP10G_2283.
(2E)-Octadecenoyl-[acp] => Octadecanoyl-[acyl-carrier protein]. (2E)-Octadecenoyl-[acp] + NADH + H+ <=> Octadecanoyl-[acyl-carrier protein] + NAD+ (R07765, EC 1.3.1.9). Catalysed by enoyl-[acyl-carrier protein] reductase I: OP10G_2266.
Links Stearoyl-CoA and Oleoyl-CoA. Stearoyl-CoA + 2 Ferrocytochrome b5 + Oxygen + 2 H+ <=> Oleoyl-CoA + 2 Ferricytochrome b5 + 2 H2O (R02222, EC 1.14.19.1). Catalysed by stearoyl-CoA desaturase (Delta-9 desaturase): OP10G_4653.

This pathway is Fatty acid metabolism - Fimbriimonas ginsengisoli.
KEGG pathway fgi01212
Class: Pathway map

## Modules complete in this genome
beta-Oxidation, acyl-CoA synthesis (M00086)
Fatty acid biosynthesis, initiation (M00082)
Fatty acid biosynthesis, elongation (M00083)

## Related pathways
Citrate cycle (TCA cycle)
